Path2Models BMID000000141547: Histidine metabolism
Organism: Bacillus subtilis subsp. subtilis str. RO-NN-1
16 reactions and 15 genes.
The model assigns no subsystems; reactions are grouped by the KEGG pathway of their KEGG reaction, so a group may be only a fragment of its pathway. Arrows are two-way because the pipeline did not curate directions.

1. 4-imidazolone-5-propanoate amidohydrolase (MNXR55662_i), EC 3.5.2.7
   H(+) + H2O + 4-Imidazolone-5-propanoate <-> H(+) + N-formimidoyl-L-glutamate(1-)  (intracellular)
   Genes: I33_4105
   KEGG R02288

2. N-Formimino-L-glutamate formiminohydrolase (MNXR33152_i), EC 3.5.3.8
   H2O + N-formimidoyl-L-glutamate(1-) <-> formamide + L-glutamate  (intracellular)
   Genes: I33_4106
   KEGG R02285

3. 5-Amino-2-oxopentanoate:2-oxoglutarate aminotransferase (MNXR31722_i), EC 2.6.1.9
   3-(imidazol-4-yl)-2-oxopropyl phosphate(2-) + L-glutamate <-> L-histidinol phosphate(1-) + 2-oxoglutarate  (intracellular)
   Genes: I33_2322
   KEGG R03243

4. L-Histidinol-phosphate phosphohydrolase (MNXR2969_i), EC 3.1.3.15
   L-histidinol(1+) + phosphate <-> L-histidinol phosphate(1-) + H2O  (intracellular)
   Genes: I33_3014
   KEGG R03013

5. R04558 (MNXR31741_i), EC 2.4.2.-, 4.1.3.-
   H(+) + D-erythro-1-(imidazol-4-yl)glycerol 3-phosphate(2-) + 5-amino-1-(5-phospho-D-ribosyl)imidazole-4-carboxamide(2-) + L-glutamate <-> 5-[(5-phospho-1-deoxy-D-ribulos-1-ylimino)methylamino]-1-(5-phospho-D-ribosyl)imidazole-4-carboxamide + L-glutamine zwitterion  (intracellular)
   Genes: I33_3618 or I33_3620
   KEGG R04558

6. N-(5'-Phospho-D-ribosylformimino)-5-amino-1- (5''-phospho-D-ribosyl)-4-imidazolecarboxamide ketol-isomerase (MNXR4439_i), EC 5.3.1.16
   1-(5-phospho-D-ribosyl)-5-[(5-phospho-D-ribosylamino)methylideneamino]imidazole-4-carboxamide(4-) <-> 5-[(5-phospho-1-deoxy-D-ribulos-1-ylimino)methylamino]-1-(5-phospho-D-ribosyl)imidazole-4-carboxamide  (intracellular)
   Genes: I33_3619
   KEGG R04640

7. 5-Formiminotetrahydrofolate:L-glutamate N-formiminotransferase (MNXR32839_i), EC 2.1.2.5, 4.3.1.4
   L-glutamate + 5-formimidoyltetrahydrofolate(2-) <-> N-formimidoyl-L-glutamate(1-) + (6S)-5,6,7,8-tetrahydrofolate  (intracellular)
   Genes: I33_4106
   KEGG R02287

8. 4,5-Dihydro-4-oxo-5-imidazolepropanoate hydro-lyase (MNXR56038_i), EC 4.2.1.49
   H(+) + 4-Imidazolone-5-propanoate <-> H(+) + H2O + trans-urocanate  (intracellular)
   Genes: I33_4104
   KEGG R02914

9. L-histidine ammonia-lyase (urocanate-forming) (MNXR2963_i), EC 4.3.1.3
   NH4(+) + trans-urocanate <-> L-histidine zwitterion  (intracellular)
   Genes: I33_4103
   KEGG R01168

10. L-histidinal:NAD+ oxidoreductase (MNXR59227_i), EC 1.1.1.23
   H2O + L-histidinal + NAD(+) <-> 2 H(+) + NADH(2-) + L-histidine zwitterion  (intracellular)
   Genes: I33_3622
   KEGG R01163

11. L-Histidinol:NAD+ oxidoreductase (MNXR58251_i), EC 1.1.1.23
   H(+) + NADH(2-) + L-histidinal <-> L-histidinol(1+) + NAD(+)  (intracellular)
   Genes: I33_3622
   KEGG R03012

12. N-Methylhistamine:oxygen oxidoreductase (deaminating) (copper-containing) (MNXR3522_i), EC 1.4.3.4
   H2O + N(tele)-methylhistaminium + dioxygen <-> NH4(+) + hydrogen peroxide + 1-methylimidazole-4-acetaldehyde  (intracellular)
   Genes: I33_2136
   KEGG R04674

13. 1-(5-phospho-D-ribosyl)-ATP:diphosphate phospho-alpha-D-ribosyl-transferase (MNXR55088_i), EC 2.4.2.17
   ATP + 5-phosphoribosyl diphosphate <-> diphosphate(3-) + 1-(5-phospho-D-ribosyl)-ATP  (intracellular)
   Genes: I33_3623 or I33_3624
   KEGG R01071

14. Phosphoribosyl-ATP pyrophosphohydrolase (MNXR4426_i), EC 3.6.1.31
   H(+) + diphosphate(3-) + 1-(5-phosphoribosyl)-5'-AMP <-> 1-(5-phospho-D-ribosyl)-ATP + H2O  (intracellular)
   Genes: I33_3617
   KEGG R04035

15. D-erythro-1-(Imidazol-4-yl)glycerol 3-phosphate hydro-lyase (MNXR3090_i), EC 4.2.1.19
   3-(imidazol-4-yl)-2-oxopropyl phosphate(2-) + H2O <-> D-erythro-1-(imidazol-4-yl)glycerol 3-phosphate(2-)  (intracellular)
   Genes: I33_3621
   KEGG R03457

16. 1-(5-phospho-D-ribosyl)-AMP 1,6-hydrolase (MNXR4424_i), EC 3.5.4.19
   1-(5-phospho-D-ribosyl)-5-[(5-phospho-D-ribosylamino)methylideneamino]imidazole-4-carboxamide(4-) <-> 1-(5-phosphoribosyl)-5'-AMP + H2O  (intracellular)
   Genes: I33_3617
   KEGG R04037